iRC1080-Chapman2 (AaronGao95/MNA): Glycerolipid metabolism (part 2 of 4)
Organism: an organism or community that the file does not name
348 reactions and 49 genes.

- Digalactosyldiacylglycerol (1-(9Z,12Z)-octadecadienoyl,2-(7Z)-hexadecenoyl, 18:2(9Z,12Z)/16:1(7Z)) + H2O -> D-Galactose + Monogalactosyldiacylglycerol (1-(9Z,12Z)-octadecadienoyl,2-(7Z)-hexadecenoyl, 18:2(9Z,12Z)/16:1(7Z)) in the chloroplast. digalactosyl-diacylglycerol galactohydrolase (18:2(9Z,12Z)/16:1(7Z)), encoded by CRv4_Au5.s1.g1496.t1.
- Digalactosyldiacylglycerol (1-(9Z,12Z)-octadecadienoyl,2-(7Z)-hexadecenoyl, 18:2(9Z,12Z)/16:1(7Z)) + Oxidized ferredoxin + 4 Nicotinamide adenine dinucleotide phosphate - reduced + O2 -> Digalactosyldiacylglycerol (1-(9Z,12Z)-octadecadienoyl,2-(7Z,10Z)-hexadecadienoyl, 18:2(9Z,12Z)/16:2(7Z,10Z)) + Reduced ferredoxin + 2 H2O + 4 Nicotinamide adenine dinucleotide phosphate in the chloroplast. omega-6 desaturase (18:2(9Z,12Z)/16:2(7Z,10Z)) (DGDG), encoded by (CRv4_Au5.s13.g4871.t1 and CRv4_Au5.s16.g6229.t1) or (CRv4_Au5.s13.g4871.t1 and CRv4_Au5.s17.g7064.t1) or (CRv4_Au5.s13.g4871.t1 and CRv4_Au5.s3.g10824.t1) or (CRv4_Au5.s13.g4871.t1 and CRv4_Au5.s6.g13523.t1) or (CRv4_Au5.s13.g4871.t1 and CRv4_Au5.s7.g14133.t1).
- Digalactosyldiacylglycerol (1-(9Z)-octadecenoyl,2-hexadecanoyl, 18:1(9Z)/16:0) + H2O -> D-Galactose + Monogalactosyldiacylglycerol (1-(9Z)-octadecenoyl,2-hexadecanoyl, 18:1(9Z)/16:0) in the chloroplast. digalactosyl-diacylglycerol galactohydrolase (18:1(9Z)/16:0), encoded by CRv4_Au5.s1.g1496.t1.
- Oxidized ferredoxin + Monogalactosyldiacylglycerol (1-(9Z)-octadecenoyl,2-hexadecanoyl, 18:1(9Z)/16:0) + 4 Nicotinamide adenine dinucleotide phosphate - reduced + O2 -> Reduced ferredoxin + 2 H2O + Monogalactosyldiacylglycerol (1-(9Z)-octadecenoyl,2-(7Z)-hexadecenoyl, 18:1(9Z)/16:1(7Z)) + 4 Nicotinamide adenine dinucleotide phosphate in the chloroplast. monogalatcosyldiacylglycerol palmitate delta7-desaturase (18:1(9Z)/16:1(7Z)), encoded by (CRv4_Au5.s13.g4871.t1 and CRv4_Au5.s16.g6229.t1) or (CRv4_Au5.s13.g4871.t1 and CRv4_Au5.s17.g7064.t1) or (CRv4_Au5.s13.g4871.t1 and CRv4_Au5.s3.g10824.t1) or (CRv4_Au5.s13.g4871.t1 and CRv4_Au5.s6.g13523.t1) or (CRv4_Au5.s13.g4871.t1 and CRv4_Au5.s7.g14133.t1) or (CRv4_Au5.s9.g15418.t1 and CRv4_Au5.s16.g6229.t1) or (CRv4_Au5.s9.g15418.t1 and CRv4_Au5.s17.g7064.t1) or (CRv4_Au5.s9.g15418.t1 and CRv4_Au5.s3.g10824.t1) or (CRv4_Au5.s9.g15418.t1 and CRv4_Au5.s6.g13523.t1) or (CRv4_Au5.s9.g15418.t1 and CRv4_Au5.s7.g14133.t1).
- Oxidized ferredoxin + Monogalactosyldiacylglycerol (1-(9Z)-octadecenoyl,2-hexadecanoyl, 18:1(9Z)/16:0) + 4 Nicotinamide adenine dinucleotide phosphate - reduced + O2 -> Reduced ferredoxin + 2 H2O + Monogalactosyldiacylglycerol (1-(9Z,12Z)-octadecadienoyl,2-hexadecanoyl, 18:2(9Z,12Z)/16:0) + 4 Nicotinamide adenine dinucleotide phosphate in the chloroplast. omega-6 desaturase (18:2(9Z,12Z)/16:0) (MGDG), encoded by (CRv4_Au5.s13.g4871.t1 and CRv4_Au5.s16.g6229.t1) or (CRv4_Au5.s13.g4871.t1 and CRv4_Au5.s17.g7064.t1) or (CRv4_Au5.s13.g4871.t1 and CRv4_Au5.s3.g10824.t1) or (CRv4_Au5.s13.g4871.t1 and CRv4_Au5.s6.g13523.t1) or (CRv4_Au5.s13.g4871.t1 and CRv4_Au5.s7.g14133.t1).
- Oxidized ferredoxin + Monogalactosyldiacylglycerol (1-(9Z,12Z)-octadecadienoyl,2-hexadecanoyl, 18:2(9Z,12Z)/16:0) + 4 Nicotinamide adenine dinucleotide phosphate - reduced + O2 -> Reduced ferredoxin + 2 H2O + Monogalactosyldiacylglycerol (1-(9Z,12Z)-octadecadienoyl,2-(7Z)-hexadecenoyl, 18:2(9Z,12Z)/16:1(7Z)) + 4 Nicotinamide adenine dinucleotide phosphate in the chloroplast. monogalatcosyldiacylglycerol palmitate delta7-desaturase (18:2(9Z,12Z)/16:1(7Z)), encoded by (CRv4_Au5.s13.g4871.t1 and CRv4_Au5.s16.g6229.t1) or (CRv4_Au5.s13.g4871.t1 and CRv4_Au5.s17.g7064.t1) or (CRv4_Au5.s13.g4871.t1 and CRv4_Au5.s3.g10824.t1) or (CRv4_Au5.s13.g4871.t1 and CRv4_Au5.s6.g13523.t1) or (CRv4_Au5.s13.g4871.t1 and CRv4_Au5.s7.g14133.t1) or (CRv4_Au5.s9.g15418.t1 and CRv4_Au5.s16.g6229.t1) or (CRv4_Au5.s9.g15418.t1 and CRv4_Au5.s17.g7064.t1) or (CRv4_Au5.s9.g15418.t1 and CRv4_Au5.s3.g10824.t1) or (CRv4_Au5.s9.g15418.t1 and CRv4_Au5.s6.g13523.t1) or (CRv4_Au5.s9.g15418.t1 and CRv4_Au5.s7.g14133.t1).
- Oxidized ferredoxin + Monogalactosyldiacylglycerol (1-(9Z,12Z)-octadecadienoyl,2-hexadecanoyl, 18:2(9Z,12Z)/16:0) + 4 Nicotinamide adenine dinucleotide phosphate - reduced + O2 -> Reduced ferredoxin + 2 H2O + Monogalactosyldiacylglycerol (1-(9Z,12Z,15Z)-octadecatrienoyl,2-hexadecanoyl, 18:3(9Z,12Z,15Z)/16:0) + 4 Nicotinamide adenine dinucleotide phosphate in the chloroplast. omega-3 desaturase (18:3(9Z,12Z,15Z)/16:0) (MGDG), encoded by (CRv4_Au5.s1.g1737.t1 and CRv4_Au5.s16.g6229.t1) or (CRv4_Au5.s1.g1737.t1 and CRv4_Au5.s17.g7064.t1) or (CRv4_Au5.s1.g1737.t1 and CRv4_Au5.s3.g10824.t1) or (CRv4_Au5.s1.g1737.t1 and CRv4_Au5.s6.g13523.t1) or (CRv4_Au5.s1.g1737.t1 and CRv4_Au5.s7.g14133.t1).
- Digalactosyldiacylglycerol (1-(9Z)-octadecenoyl,2-hexadecanoyl, 18:1(9Z)/16:0) + Oxidized ferredoxin + 4 Nicotinamide adenine dinucleotide phosphate - reduced + O2 -> Digalactosyldiacylglycerol (1-(9Z,12Z)-octadecadienoyl,2-hexadecanoyl, 18:2(9Z,12Z)/16:0) + Reduced ferredoxin + 2 H2O + 4 Nicotinamide adenine dinucleotide phosphate in the chloroplast. omega-6 desaturase (18:2(9Z,12Z)/16:0) (DGDG), encoded by (CRv4_Au5.s13.g4871.t1 and CRv4_Au5.s16.g6229.t1) or (CRv4_Au5.s13.g4871.t1 and CRv4_Au5.s17.g7064.t1) or (CRv4_Au5.s13.g4871.t1 and CRv4_Au5.s3.g10824.t1) or (CRv4_Au5.s13.g4871.t1 and CRv4_Au5.s6.g13523.t1) or (CRv4_Au5.s13.g4871.t1 and CRv4_Au5.s7.g14133.t1).
- Digalactosyldiacylglycerol (1-(9Z,12Z)-octadecadienoyl,2-hexadecanoyl, 18:2(9Z,12Z)/16:0) + Oxidized ferredoxin + 4 Nicotinamide adenine dinucleotide phosphate - reduced + O2 -> Digalactosyldiacylglycerol (1-(9Z,12Z)-octadecadienoyl,2-(7Z)-hexadecenoyl, 18:2(9Z,12Z)/16:1(7Z)) + Reduced ferredoxin + 2 H2O + 4 Nicotinamide adenine dinucleotide phosphate in the chloroplast. digalatcosyldiacylglycerol palmitate delta7-desaturase (18:2(9Z,12Z)/16:1(7Z)), encoded by (CRv4_Au5.s13.g4871.t1 and CRv4_Au5.s16.g6229.t1) or (CRv4_Au5.s13.g4871.t1 and CRv4_Au5.s17.g7064.t1) or (CRv4_Au5.s13.g4871.t1 and CRv4_Au5.s3.g10824.t1) or (CRv4_Au5.s13.g4871.t1 and CRv4_Au5.s6.g13523.t1) or (CRv4_Au5.s13.g4871.t1 and CRv4_Au5.s7.g14133.t1) or (CRv4_Au5.s9.g15418.t1 and CRv4_Au5.s16.g6229.t1) or (CRv4_Au5.s9.g15418.t1 and CRv4_Au5.s17.g7064.t1) or (CRv4_Au5.s9.g15418.t1 and CRv4_Au5.s3.g10824.t1) or (CRv4_Au5.s9.g15418.t1 and CRv4_Au5.s6.g13523.t1) or (CRv4_Au5.s9.g15418.t1 and CRv4_Au5.s7.g14133.t1).
- Digalactosyldiacylglycerol (1-(9Z,12Z)-octadecadienoyl,2-hexadecanoyl, 18:2(9Z,12Z)/16:0) + H2O -> D-Galactose + Monogalactosyldiacylglycerol (1-(9Z,12Z)-octadecadienoyl,2-hexadecanoyl, 18:2(9Z,12Z)/16:0) in the chloroplast. digalactosyl-diacylglycerol galactohydrolase (18:2(9Z,12Z)/16:0), encoded by CRv4_Au5.s1.g1496.t1.
- Digalactosyldiacylglycerol (1-(9Z,12Z)-octadecadienoyl,2-hexadecanoyl, 18:2(9Z,12Z)/16:0) + Oxidized ferredoxin + 4 Nicotinamide adenine dinucleotide phosphate - reduced + O2 -> Digalactosyldiacylglycerol (1-(9Z,12Z,15Z)-octadecatrienoyl,2-hexadecanoyl, 18:3(9Z,12Z,15Z)/16:0) + Reduced ferredoxin + 2 H2O + 4 Nicotinamide adenine dinucleotide phosphate in the chloroplast. omega-3 desaturase (18:3(9Z,12Z,15Z)/16:0) (DGDG), encoded by (CRv4_Au5.s1.g1737.t1 and CRv4_Au5.s16.g6229.t1) or (CRv4_Au5.s1.g1737.t1 and CRv4_Au5.s17.g7064.t1) or (CRv4_Au5.s1.g1737.t1 and CRv4_Au5.s3.g10824.t1) or (CRv4_Au5.s1.g1737.t1 and CRv4_Au5.s6.g13523.t1) or (CRv4_Au5.s1.g1737.t1 and CRv4_Au5.s7.g14133.t1).
- Digalactosyldiacylglycerol (1-(9Z,12Z,15Z)-octadecatrienoyl,2-hexadecanoyl, 18:3(9Z,12Z,15Z)/16:0) + H2O -> D-Galactose + Monogalactosyldiacylglycerol (1-(9Z,12Z,15Z)-octadecatrienoyl,2-hexadecanoyl, 18:3(9Z,12Z,15Z)/16:0) in the chloroplast. digalactosyl-diacylglycerol galactohydrolase (18:3(9Z,12Z,15Z)/16:0), encoded by CRv4_Au5.s1.g1496.t1.
- 1,2-Diacyl-sn-glycerol (1-(9Z)-octadecenoyl,2-hexadecanoyl, 18:1(9Z)/16:0) + UDP-6-sulfoquinovose -> H+ + Sulfoquinovosyldiacylglycerol (1-(9Z)-octadecenoyl,2-hexadecanoyl, 18:1(9Z)/16:0) + UDP in the chloroplast. sulfolipid synthase (18:1(9Z)/16:0), encoded by CRv4_Au5.s1.g1736.t1.
- Oxidized ferredoxin + 4 Nicotinamide adenine dinucleotide phosphate - reduced + O2 + Sulfoquinovosyldiacylglycerol (1-(9Z)-octadecenoyl,2-hexadecanoyl, 18:1(9Z)/16:0) -> Reduced ferredoxin + 2 H2O + 4 Nicotinamide adenine dinucleotide phosphate + Sulfoquinovosyldiacylglycerol (1-(9Z,12Z)-octadecadienoyl,2-hexadecanoyl, 18:2(9Z,12Z)/16:0) in the chloroplast. omega-6 desaturase (18:2(9Z,12Z)/16:0) (SQDG), encoded by (CRv4_Au5.s13.g4871.t1 and CRv4_Au5.s16.g6229.t1) or (CRv4_Au5.s13.g4871.t1 and CRv4_Au5.s17.g7064.t1) or (CRv4_Au5.s13.g4871.t1 and CRv4_Au5.s3.g10824.t1) or (CRv4_Au5.s13.g4871.t1 and CRv4_Au5.s6.g13523.t1) or (CRv4_Au5.s13.g4871.t1 and CRv4_Au5.s7.g14133.t1).
- Oxidized ferredoxin + 4 Nicotinamide adenine dinucleotide phosphate - reduced + O2 + Sulfoquinovosyldiacylglycerol (1-(9Z,12Z)-octadecadienoyl,2-hexadecanoyl, 18:2(9Z,12Z)/16:0) -> Reduced ferredoxin + 2 H2O + 4 Nicotinamide adenine dinucleotide phosphate + Sulfoquinovosyldiacylglycerol (1-(9Z,12Z,15Z)-octadecatrienoyl,2-hexadecanoyl, 18:3(9Z,12Z,15Z)/16:0) in the chloroplast. omega-3 desaturase (18:3(9Z,12Z,15Z)/16:0) (SQDG), encoded by (CRv4_Au5.s1.g1737.t1 and CRv4_Au5.s16.g6229.t1) or (CRv4_Au5.s1.g1737.t1 and CRv4_Au5.s17.g7064.t1) or (CRv4_Au5.s1.g1737.t1 and CRv4_Au5.s3.g10824.t1) or (CRv4_Au5.s1.g1737.t1 and CRv4_Au5.s6.g13523.t1) or (CRv4_Au5.s1.g1737.t1 and CRv4_Au5.s7.g14133.t1).
- 1-octadec-9-enoyl-sn-glycerol 3-phosphate + cis-hexadec-9-enoyl-[acyl-carrier protein] ((9Z)-n-C16:1) -> acyl carrier protein + 1-(9Z)-octadecenoyl,2-(9Z)-hexadecenoyl-sn-glycerol 3-phosphate in the chloroplast. 1-octadec-9-enoyl-sn-glycerol 3-phosphateO-acyltransferase ((9Z)-C16:1) (ACP substrate), encoded by CRv4_Au5.s13.g4608.t1 and CRv4_Au5.s2.g9504.t1.
- H2O + 1-(9Z)-octadecenoyl,2-(9Z)-hexadecenoyl-sn-glycerol 3-phosphate -> 1,2-Diacyl-sn-glycerol (1-(9Z)-octadecenoyl,2-(9Z)-hexadecenoyl, 18:1(9Z)/16:1(9Z)) + Phosphate in the chloroplast. phosphatidate phosphatase (18:1(9Z)/16:1(9Z)), encoded by CRv4_Au5.s5.g11963.t1 or CRv4_Au5.s5.g12146.t1.
- 1,2-Diacyl-sn-glycerol (1-(9Z)-octadecenoyl,2-(9Z)-hexadecenoyl, 18:1(9Z)/16:1(9Z)) + ATP -> ADP + H+ + 1-(9Z)-octadecenoyl,2-(9Z)-hexadecenoyl-sn-glycerol 3-phosphate in the chloroplast. diacylglycerol kinase (18:1(9Z)/16:1(9Z)), encoded by CRv4_Au5.s7.g13684.t1.
- 1,2-Diacyl-sn-glycerol (1-(9Z)-octadecenoyl,2-(9Z)-hexadecenoyl, 18:1(9Z)/16:1(9Z)) + UDP-galactose -> H+ + Monogalactosyldiacylglycerol (1-(9Z)-octadecenoyl,2-(9Z)-hexadecenoyl, 18:1(9Z)/16:1(9Z)) + UDP in the chloroplast. monogalactosyldiacylglycerol synthase (18:1(9Z)/16:1(9Z)), encoded by CRv4_Au5.s13.g4766.t1.
- Monogalactosyldiacylglycerol (1-(9Z)-octadecenoyl,2-(9Z)-hexadecenoyl, 18:1(9Z)/16:1(9Z)) + UDP-galactose -> Digalactosyldiacylglycerol (1-(9Z)-octadecenoyl,2-(9Z)-hexadecenoyl, 18:1(9Z)/16:1(9Z)) + H+ + UDP in the chloroplast. digalactosyldiacylglycerol synthase (18:1(9Z)/16:1(9Z)), encoded by CRv4_Au5.s13.g4734.t1.
- Digalactosyldiacylglycerol (1-(9Z)-octadecenoyl,2-(9Z)-hexadecenoyl, 18:1(9Z)/16:1(9Z)) + H2O -> D-Galactose + Monogalactosyldiacylglycerol (1-(9Z)-octadecenoyl,2-(9Z)-hexadecenoyl, 18:1(9Z)/16:1(9Z)) in the chloroplast. digalactosyl-diacylglycerol galactohydrolase (18:1(9Z)/16:1(9Z)), encoded by CRv4_Au5.s1.g1496.t1.
- Oxidized ferredoxin + Monogalactosyldiacylglycerol (1-(9Z)-octadecenoyl,2-(9Z)-hexadecenoyl, 18:1(9Z)/16:1(9Z)) + 4 Nicotinamide adenine dinucleotide phosphate - reduced + O2 -> Reduced ferredoxin + 2 H2O + Monogalactosyldiacylglycerol (1-(9Z,12Z)-octadecadienoyl,2-(9Z)-hexadecenoyl, 18:2(9Z,12Z)/16:1(9Z)) + 4 Nicotinamide adenine dinucleotide phosphate in the chloroplast. omega-6 desaturase (18:2(9Z,12Z)/16:1(9Z)) (MGDG), encoded by (CRv4_Au5.s13.g4871.t1 and CRv4_Au5.s16.g6229.t1) or (CRv4_Au5.s13.g4871.t1 and CRv4_Au5.s17.g7064.t1) or (CRv4_Au5.s13.g4871.t1 and CRv4_Au5.s3.g10824.t1) or (CRv4_Au5.s13.g4871.t1 and CRv4_Au5.s6.g13523.t1) or (CRv4_Au5.s13.g4871.t1 and CRv4_Au5.s7.g14133.t1).
- Digalactosyldiacylglycerol (1-(9Z)-octadecenoyl,2-(9Z)-hexadecenoyl, 18:1(9Z)/16:1(9Z)) + Oxidized ferredoxin + 4 Nicotinamide adenine dinucleotide phosphate - reduced + O2 -> Digalactosyldiacylglycerol (1-(9Z,12Z)-octadecadienoyl,2-(9Z)-hexadecenoyl, 18:2(9Z,12Z)/16:1(9Z)) + Reduced ferredoxin + 2 H2O + 4 Nicotinamide adenine dinucleotide phosphate in the chloroplast. omega-6 desaturase (18:2(9Z,12Z)/16:1(9Z)) (DGDG), encoded by (CRv4_Au5.s13.g4871.t1 and CRv4_Au5.s16.g6229.t1) or (CRv4_Au5.s13.g4871.t1 and CRv4_Au5.s17.g7064.t1) or (CRv4_Au5.s13.g4871.t1 and CRv4_Au5.s3.g10824.t1) or (CRv4_Au5.s13.g4871.t1 and CRv4_Au5.s6.g13523.t1) or (CRv4_Au5.s13.g4871.t1 and CRv4_Au5.s7.g14133.t1).
- Digalactosyldiacylglycerol (1-(9Z,12Z)-octadecadienoyl,2-(9Z)-hexadecenoyl, 18:2(9Z,12Z)/16:1(9Z)) + H2O -> D-Galactose + Monogalactosyldiacylglycerol (1-(9Z,12Z)-octadecadienoyl,2-(9Z)-hexadecenoyl, 18:2(9Z,12Z)/16:1(9Z)) in the chloroplast. digalactosyl-diacylglycerol galactohydrolase (18:2(9Z,12Z)/16:1(9Z)), encoded by CRv4_Au5.s1.g1496.t1.
- 1-octadec-9-enoyl-sn-glycerol 3-phosphate + cis-octadec-11-enoyl-[acyl-carrier protein] ((11Z)-n-C18:1) -> acyl carrier protein + 1-(9Z)-octadecenoyl,2-(11Z)-octadecenoyl-sn-glycerol 3-phosphate in the chloroplast. 1-octadec-9-enoyl-sn-glycerol 3-phosphateO-acyltransferase ((11Z)-C18:1) (ACP substrate), encoded by CRv4_Au5.s13.g4608.t1 and CRv4_Au5.s2.g9504.t1.
- H2O + 1-(9Z)-octadecenoyl,2-(11Z)-octadecenoyl-sn-glycerol 3-phosphate -> 1,2-Diacyl-sn-glycerol (1-(9Z)-octadecenoyl,2-(11Z)-octadecenoyl, 18:1(9Z)/18:1(11Z)) + Phosphate in the chloroplast. phosphatidate phosphatase (18:1(9Z)/18:1(11Z)), chloroplast, encoded by CRv4_Au5.s5.g11963.t1 or CRv4_Au5.s5.g12146.t1.
- 1,2-Diacyl-sn-glycerol (1-(9Z)-octadecenoyl,2-(11Z)-octadecenoyl, 18:1(9Z)/18:1(11Z)) + ATP -> ADP + H+ + 1-(9Z)-octadecenoyl,2-(11Z)-octadecenoyl-sn-glycerol 3-phosphate in the chloroplast. diacylglycerol kinase (18:1(9Z)/18:1(11Z)), chloroplast, encoded by CRv4_Au5.s7.g13684.t1.
- 1-octadec-9-enoyl-sn-glycerol 3-phosphate + cis-octadec-9-enoyl-[acyl-carrier protein] ((9Z)-n-C18:1) -> acyl carrier protein + 1,2-di-(9Z)-octadecenoyl-sn-glycerol 3-phosphate in the chloroplast. 1-octadec-9-enoyl-sn-glycerol 3-phosphateO-acyltransferase ((9Z)-C18:1) (ACP substrate), encoded by CRv4_Au5.s13.g4608.t1 and CRv4_Au5.s2.g9504.t1.
- H2O + 1,2-di-(9Z)-octadecenoyl-sn-glycerol 3-phosphate -> 1,2-Diacyl-sn-glycerol (1,2-di-(9Z)-octadecenoyl, 18:1(9Z)/18:1(9Z)) + Phosphate in the chloroplast. phosphatidate phosphatase (18:1(9Z)/18:1(9Z)), chloroplast, encoded by CRv4_Au5.s5.g11963.t1 or CRv4_Au5.s5.g12146.t1.
- 1,2-Diacyl-sn-glycerol (1,2-di-(9Z)-octadecenoyl, 18:1(9Z)/18:1(9Z)) + ATP -> ADP + H+ + 1,2-di-(9Z)-octadecenoyl-sn-glycerol 3-phosphate in the chloroplast. diacylglycerol kinase (18:1(9Z)/18:1(9Z)), chloroplast, encoded by CRv4_Au5.s7.g13684.t1.
- Glycerol 3-phosphate + cis-octadec-11-enoyl-[acyl-carrier protein] ((11Z)-n-C18:1) -> 1-octadec-11-enoyl-sn-glycerol 3-phosphate + acyl carrier protein in the chloroplast. glycerol-3-phosphate acyltransferase ((11Z)-C18:1) (EC 2.3.1.15), encoded by CRv4_Au5.s13.g4608.t1 and CRv4_Au5.s2.g9657.t1.
- 1-octadec-11-enoyl-sn-glycerol 3-phosphate + Palmitoyl-ACP (n-C16:0ACP) -> acyl carrier protein + 1-(11Z)-octadecenoyl,2-hexadecanoyl-sn-glycerol 3-phosphate in the chloroplast. 1-octadec-11-enoyl-sn-glycerol 3-phosphate O-acyltransferase (n-C16:0) (ACP substrate), encoded by CRv4_Au5.s13.g4608.t1 and CRv4_Au5.s2.g9504.t1.
- H2O + 1-(11Z)-octadecenoyl,2-hexadecanoyl-sn-glycerol 3-phosphate -> 1,2-Diacyl-sn-glycerol (1-(11Z)-octadecenoyl,2-hexadecanoyl, 18:1(11Z)/16:0) + Phosphate in the chloroplast. phosphatidate phosphatase (18:1(11Z)/16:0), encoded by CRv4_Au5.s5.g11963.t1 or CRv4_Au5.s5.g12146.t1.
- 1,2-Diacyl-sn-glycerol (1-(11Z)-octadecenoyl,2-hexadecanoyl, 18:1(11Z)/16:0) + ATP -> ADP + H+ + 1-(11Z)-octadecenoyl,2-hexadecanoyl-sn-glycerol 3-phosphate in the chloroplast. diacylglycerol kinase (18:1(11Z)/16:0), encoded by CRv4_Au5.s7.g13684.t1.
- 1,2-Diacyl-sn-glycerol (1-(11Z)-octadecenoyl,2-hexadecanoyl, 18:1(11Z)/16:0) + UDP-6-sulfoquinovose -> H+ + Sulfoquinovosyldiacylglycerol (1-(11Z)-octadecenoyl,2-hexadecanoyl, 18:1(11Z)/16:0) + UDP in the chloroplast. sulfolipid synthase (18:1(11Z)/16:0), encoded by CRv4_Au5.s1.g1736.t1.
- 1-octadec-11-enoyl-sn-glycerol 3-phosphate + cis-octadec-9-enoyl-[acyl-carrier protein] ((9Z)-n-C18:1) -> acyl carrier protein + 1-(11Z)-octadecenoyl,2-(9Z)-octadecenoyl-sn-glycerol 3-phosphate in the chloroplast. 1-octadec-11-enoyl-sn-glycerol 3-phosphate O-acyltransferase ((9Z)-C18:1) (ACP substrate), encoded by CRv4_Au5.s13.g4608.t1 and CRv4_Au5.s2.g9504.t1.
- H2O + 1-(11Z)-octadecenoyl,2-(9Z)-octadecenoyl-sn-glycerol 3-phosphate -> 1,2-Diacyl-sn-glycerol (1-(11Z)-octadecenoyl,2-(9Z)-octadecenoyl, 18:1(11Z)/18:1(9Z)) + Phosphate in the chloroplast. phosphatidate phosphatase (18:1(11Z)/18:1(9Z)), chloroplast, encoded by CRv4_Au5.s5.g11963.t1 or CRv4_Au5.s5.g12146.t1.
- 1,2-Diacyl-sn-glycerol (1-(11Z)-octadecenoyl,2-(9Z)-octadecenoyl, 18:1(11Z)/18:1(9Z)) + ATP -> ADP + H+ + 1-(11Z)-octadecenoyl,2-(9Z)-octadecenoyl-sn-glycerol 3-phosphate in the chloroplast. diacylglycerol kinase (18:1(11Z)/18:1(9Z)), chloroplast, encoded by CRv4_Au5.s7.g13684.t1.
- (R)-Glycerate + 2 H+ + Nicotinamide adenine dinucleotide - reduced <-> D-Glyceraldehyde + H2O + Nicotinamide adenine dinucleotide in the cytosol. glyceraldehyde oxidoreductase (NAD), encoded by CRv4_Au5.s12.g3076.t1.
- D-Glyceraldehyde + H+ + Nicotinamide adenine dinucleotide - reduced <-> Glycerol + Nicotinamide adenine dinucleotide in the cytosol. alcohol dehydrogenase (glycerol, NAD) (EC 1.1.1.21, 1.1.1.72), encoded by CRv4_Au5.s2.g9414.t1.
- D-Glyceraldehyde + H+ + Nicotinamide adenine dinucleotide phosphate - reduced <-> Glycerol + Nicotinamide adenine dinucleotide phosphate in the cytosol. alcohol dehydrogenase (glycerol, NADP) (EC 1.1.1.2, 1.1.1.21, 1.1.1.372), encoded by CRv4_Au5.s2.g9414.t1.
- ATP + Glycerol -> ADP + Glycerol 3-phosphate + H+ in the cytosol. glycerol kinase (EC 2.7.1.30), encoded by CRv4_Au5.s4.g11760.t1.
- Glycerol 3-phosphate + Palmitoyl-CoA (n-C16:0CoA) -> 1-hexadecanoyl-sn-glycerol 3-phosphate + Coenzyme A in the cytosol. glycerol-3-phosphate: acyl-coa acyltransferase (16:0) (EC 2.3.1.15), encoded by CRv4_Au5.s6.g12863.t1.
- 1-hexadecanoyl-sn-glycerol 3-phosphate + (11Z)-octadecenoyl-coa -> Coenzyme A + 1-hexadecanoyl,2-(11Z)-octadecenoyl-sn-glycerol 3-phosphate in the cytosol. 1-hexadecanoyl-sn-glycerol 3-phosphate O-acyltransferase ((11Z)-C18:1) (CoA substrate), encoded by CRv4_Au5.s2.g9504.t1.
- H2O + 1-hexadecanoyl,2-(11Z)-octadecenoyl-sn-glycerol 3-phosphate -> 1,2-Diacyl-sn-glycerol (1-hexadecanoyl,2-(11Z)-octadecenoyl, 16:0/18:1(11Z)) + Phosphate in the cytosol. phosphatidate phosphatase (16:0/18:1(11Z)), no gene assigned.
- 1,2-Diacyl-sn-glycerol (1-hexadecanoyl,2-(11Z)-octadecenoyl, 16:0/18:1(11Z)) + Palmitoyl-CoA (n-C16:0CoA) -> Coenzyme A + Triacylglycerol (16:0/18:1(11Z)/16:0) in the cytosol. acyl-CoA: diacylglycerol acyltransferase (16:0), encoded by CRv4_Au5.s1.g1886.t1 or CRv4_Au5.s12.g4218.t1 or CRv4_Au5.s3.g11242.t1.
- H2O + Triacylglycerol (16:0/18:1(11Z)/16:0) -> 1,2-Diacyl-sn-glycerol (1-hexadecanoyl,2-(11Z)-octadecenoyl, 16:0/18:1(11Z)) + H+ + Hexadecanoate (n-C16:0) in the cytosol. triacylglycerol acylhydrolase (16:0/18:1(11Z)/16:0), encoded by CRv4_Au5.s1.g1020.t1 or CRv4_Au5.s1.g2116.t1 or CRv4_Au5.s14.g5292.t1 or CRv4_Au5.s14.g5372.t1 or CRv4_Au5.s2.g9351.t1 or CRv4_Au5.s3.g11014.t1 or CRv4_Au5.s5.g12039.t1 or CRv4_Au5.s6.g12901.t1 or CRv4_Au5.s7.g13939.t1 or CRv4_Au5.s27.g10015.t1.
- 1,2-Diacyl-sn-glycerol (1-hexadecanoyl,2-(11Z)-octadecenoyl, 16:0/18:1(11Z)) + octadecanoyl-coa -> Coenzyme A + Triacylglycerol (16:0/18:1(11Z)/18:0) in the cytosol. acyl-CoA: diacylglycerol acyltransferase (18:0), encoded by CRv4_Au5.s1.g1886.t1 or CRv4_Au5.s12.g4218.t1 or CRv4_Au5.s3.g11242.t1.
- H2O + Triacylglycerol (16:0/18:1(11Z)/18:0) -> 1,2-Diacyl-sn-glycerol (1-hexadecanoyl,2-(11Z)-octadecenoyl, 16:0/18:1(11Z)) + H+ + octadecanoate (n-C18:0) in the cytosol. triacylglycerol acylhydrolase (16:0/18:1(11Z)/18:0), encoded by CRv4_Au5.s1.g1020.t1 or CRv4_Au5.s1.g2116.t1 or CRv4_Au5.s14.g5292.t1 or CRv4_Au5.s14.g5372.t1 or CRv4_Au5.s2.g9351.t1 or CRv4_Au5.s3.g11014.t1 or CRv4_Au5.s5.g12039.t1 or CRv4_Au5.s6.g12901.t1 or CRv4_Au5.s7.g13939.t1 or CRv4_Au5.s27.g10015.t1.
- 1,2-Diacyl-sn-glycerol (1-hexadecanoyl,2-(11Z)-octadecenoyl, 16:0/18:1(11Z)) + (11Z)-octadecenoyl-coa -> Coenzyme A + Triacylglycerol (16:0/18:1(11Z)/18:1(11Z)) in the cytosol. acyl-CoA: diacylglycerol acyltransferase (18:1(11Z)), encoded by CRv4_Au5.s1.g1886.t1 or CRv4_Au5.s12.g4218.t1 or CRv4_Au5.s3.g11242.t1.
- H2O + Triacylglycerol (16:0/18:1(11Z)/18:1(11Z)) -> 1,2-Diacyl-sn-glycerol (1-hexadecanoyl,2-(11Z)-octadecenoyl, 16:0/18:1(11Z)) + H+ + octadecenoate (18:1(11Z)) in the cytosol. triacylglycerol acylhydrolase (16:0/18:1(11Z)/18:1(11Z)), encoded by CRv4_Au5.s1.g1020.t1 or CRv4_Au5.s1.g2116.t1 or CRv4_Au5.s14.g5292.t1 or CRv4_Au5.s14.g5372.t1 or CRv4_Au5.s2.g9351.t1 or CRv4_Au5.s3.g11014.t1 or CRv4_Au5.s5.g12039.t1 or CRv4_Au5.s6.g12901.t1 or CRv4_Au5.s7.g13939.t1 or CRv4_Au5.s27.g10015.t1.
- 1,2-Diacyl-sn-glycerol (1-hexadecanoyl,2-(11Z)-octadecenoyl, 16:0/18:1(11Z)) + (9Z)-octadecenoyl-coa -> Coenzyme A + Triacylglycerol (16:0/18:1(11Z)/18:1(9Z)) in the cytosol. acyl-CoA: diacylglycerol acyltransferase (18:1(9Z)), encoded by CRv4_Au5.s1.g1886.t1 or CRv4_Au5.s12.g4218.t1 or CRv4_Au5.s3.g11242.t1.
- H2O + Triacylglycerol (16:0/18:1(11Z)/18:1(9Z)) -> 1,2-Diacyl-sn-glycerol (1-hexadecanoyl,2-(11Z)-octadecenoyl, 16:0/18:1(11Z)) + H+ + octadecenoate (18:1(9Z)) in the cytosol. triacylglycerol acylhydrolase (16:0/18:1(11Z)/18:1(9Z)), encoded by CRv4_Au5.s1.g1020.t1 or CRv4_Au5.s1.g2116.t1 or CRv4_Au5.s14.g5292.t1 or CRv4_Au5.s14.g5372.t1 or CRv4_Au5.s2.g9351.t1 or CRv4_Au5.s3.g11014.t1 or CRv4_Au5.s5.g12039.t1 or CRv4_Au5.s6.g12901.t1 or CRv4_Au5.s7.g13939.t1 or CRv4_Au5.s27.g10015.t1.
- 1,2-Diacyl-sn-glycerol (1-hexadecanoyl,2-(11Z)-octadecenoyl, 16:0/18:1(11Z)) + pinolenyl-coa -> Coenzyme A + Triacylglycerol (16:0/18:1(11Z)/18:3(5Z,9Z,12Z)) in the cytosol. acyl-CoA: diacylglycerol acyltransferase (18:3(5Z,9Z,12Z)), encoded by CRv4_Au5.s1.g1886.t1 or CRv4_Au5.s12.g4218.t1 or CRv4_Au5.s3.g11242.t1.
- H2O + Triacylglycerol (16:0/18:1(11Z)/18:3(5Z,9Z,12Z)) -> 1,2-Diacyl-sn-glycerol (1-hexadecanoyl,2-(11Z)-octadecenoyl, 16:0/18:1(11Z)) + H+ + pinolenic acid (18:3(5Z,9Z,12Z)) in the cytosol. triacylglycerol acylhydrolase (16:0/18:1(11Z)/18:3(5Z,9Z,12Z)), encoded by CRv4_Au5.s1.g1020.t1 or CRv4_Au5.s1.g2116.t1 or CRv4_Au5.s14.g5292.t1 or CRv4_Au5.s14.g5372.t1 or CRv4_Au5.s2.g9351.t1 or CRv4_Au5.s3.g11014.t1 or CRv4_Au5.s5.g12039.t1 or CRv4_Au5.s6.g12901.t1 or CRv4_Au5.s7.g13939.t1 or CRv4_Au5.s27.g10015.t1.
- 1,2-Diacyl-sn-glycerol (1-hexadecanoyl,2-(11Z)-octadecenoyl, 16:0/18:1(11Z)) + coniferonyl-coa -> Coenzyme A + Triacylglycerol (16:0/18:1(11Z)/18:4(5Z,9Z,12Z,15Z)) in the cytosol. acyl-CoA: diacylglycerol acyltransferase (18:4(5Z,9Z,12Z,15Z)), encoded by CRv4_Au5.s1.g1886.t1 or CRv4_Au5.s12.g4218.t1 or CRv4_Au5.s3.g11242.t1.
- H2O + Triacylglycerol (16:0/18:1(11Z)/18:4(5Z,9Z,12Z,15Z)) -> 1,2-Diacyl-sn-glycerol (1-hexadecanoyl,2-(11Z)-octadecenoyl, 16:0/18:1(11Z)) + coniferonic acid (18:4(5Z,9Z,12Z,15Z)) in the cytosol. triacylglycerol acylhydrolase (16:0/18:1(11Z)/18:4(5Z,9Z,12Z,15Z)), encoded by CRv4_Au5.s1.g1020.t1 or CRv4_Au5.s1.g2116.t1 or CRv4_Au5.s14.g5292.t1 or CRv4_Au5.s14.g5372.t1 or CRv4_Au5.s2.g9351.t1 or CRv4_Au5.s3.g11014.t1 or CRv4_Au5.s5.g12039.t1 or CRv4_Au5.s6.g12901.t1 or CRv4_Au5.s7.g13939.t1 or CRv4_Au5.s27.g10015.t1.
- 1,2-Diacyl-sn-glycerol (1-hexadecanoyl,2-(11Z)-octadecenoyl, 16:0/18:1(11Z)) + S-Adenosyl-L-methionine -> 5-Methylthioadenosine + diacylglycerolhomoserine (16:0/18:1(11Z)) + H+ in the cytosol. betaine lipid synthase (3-amino-3-carboxypropyltransferase) (16:0/18:1(11Z)), encoded by CRv4_Au5.s7.g13919.t1.
- 3 S-Adenosyl-L-methionine + diacylglycerolhomoserine (16:0/18:1(11Z)) -> 3 S-Adenosyl-L-homocysteine + diacylglyceryl-N,N,N-trimethylhomoserine (16:0/18:1(11Z)) + 3 H+ in the cytosol. betaine lipid synthase (trimethylase) (16:0/18:1(11Z)), encoded by CRv4_Au5.s7.g13919.t1.
- 1,2-Diacyl-sn-glycerol (1-hexadecanoyl,2-(11Z)-octadecenoyl, 16:0/18:1(11Z)) + H2O -> H+ + 1-monoacylglycerol (16:0) + octadecenoate (18:1(11Z)) in the cytosol. 1,2-diacyl-sn-glycerol acylhydrolase (16:0/18:1(11Z)), encoded by CRv4_Au5.s1.g1020.t1 or CRv4_Au5.s1.g2116.t1 or CRv4_Au5.s14.g5292.t1 or CRv4_Au5.s14.g5372.t1 or CRv4_Au5.s2.g9351.t1 or CRv4_Au5.s3.g11014.t1 or CRv4_Au5.s5.g12039.t1 or CRv4_Au5.s6.g12901.t1 or CRv4_Au5.s7.g13939.t1 or CRv4_Au5.s27.g10015.t1.
- H2O + 1-monoacylglycerol (16:0) -> Glycerol + H+ + Hexadecanoate (n-C16:0) in the cytosol. 1-acylglycerol acylhydrolase (16:0), encoded by CRv4_Au5.s1.g1537.t1 or CRv4_Au5.s1.g1743.t1.
- ATP + Coenzyme A + octadecenoate (18:1(11Z)) -> AMP + (11Z)-octadecenoyl-coa + Diphosphate in the cytosol. long-chain acyl-CoA synthetase (18:1(11Z)), encoded by CRv4_Au5.s12.g3222.t1 or CRv4_Au5.s13.g4399.t1 or CRv4_Au5.s3.g10787.t1.
- 1,2-Diacyl-sn-glycerol (1-hexadecanoyl,2-(9Z)-octadecenoyl, 16:0/18:1(9Z)) + (11Z)-octadecenoyl-coa -> Coenzyme A + Triacylglycerol (16:0/18:1(9Z)/18:1(11Z)) in the cytosol. acyl-CoA: diacylglycerol acyltransferase (18:1(11Z)), encoded by CRv4_Au5.s1.g1886.t1 or CRv4_Au5.s12.g4218.t1 or CRv4_Au5.s3.g11242.t1.
- H2O + Triacylglycerol (16:0/18:1(9Z)/18:1(11Z)) -> 1,2-Diacyl-sn-glycerol (1-hexadecanoyl,2-(9Z)-octadecenoyl, 16:0/18:1(9Z)) + H+ + octadecenoate (18:1(11Z)) in the cytosol. triacylglycerol acylhydrolase (16:0/18:1(9Z)/18:1(11Z)), encoded by CRv4_Au5.s1.g1020.t1 or CRv4_Au5.s1.g2116.t1 or CRv4_Au5.s14.g5292.t1 or CRv4_Au5.s14.g5372.t1 or CRv4_Au5.s2.g9351.t1 or CRv4_Au5.s3.g11014.t1 or CRv4_Au5.s5.g12039.t1 or CRv4_Au5.s6.g12901.t1 or CRv4_Au5.s7.g13939.t1 or CRv4_Au5.s27.g10015.t1.
- 1,2-Diacyl-sn-glycerol (1-hexadecanoyl,2-(9Z)-octadecenoyl, 16:0/18:1(9Z)) + Palmitoyl-CoA (n-C16:0CoA) -> Coenzyme A + Triacylglycerol (16:0/18:1(9Z)/16:0) in the cytosol. acyl-CoA: diacylglycerol acyltransferase (16:0), encoded by CRv4_Au5.s1.g1886.t1 or CRv4_Au5.s12.g4218.t1 or CRv4_Au5.s3.g11242.t1.
- H2O + Triacylglycerol (16:0/18:1(9Z)/16:0) -> 1,2-Diacyl-sn-glycerol (1-hexadecanoyl,2-(9Z)-octadecenoyl, 16:0/18:1(9Z)) + H+ + Hexadecanoate (n-C16:0) in the cytosol. triacylglycerol acylhydrolase (16:0/18:1(9Z)/16:0), encoded by CRv4_Au5.s1.g1020.t1 or CRv4_Au5.s1.g2116.t1 or CRv4_Au5.s14.g5292.t1 or CRv4_Au5.s14.g5372.t1 or CRv4_Au5.s2.g9351.t1 or CRv4_Au5.s3.g11014.t1 or CRv4_Au5.s5.g12039.t1 or CRv4_Au5.s6.g12901.t1 or CRv4_Au5.s7.g13939.t1 or CRv4_Au5.s27.g10015.t1.
- 1,2-Diacyl-sn-glycerol (1-hexadecanoyl,2-(9Z)-octadecenoyl, 16:0/18:1(9Z)) + octadecanoyl-coa -> Coenzyme A + Triacylglycerol (16:0/18:1(9Z)/18:0) in the cytosol. acyl-CoA: diacylglycerol acyltransferase (18:0), encoded by CRv4_Au5.s1.g1886.t1 or CRv4_Au5.s12.g4218.t1 or CRv4_Au5.s3.g11242.t1.
- H2O + Triacylglycerol (16:0/18:1(9Z)/18:0) -> 1,2-Diacyl-sn-glycerol (1-hexadecanoyl,2-(9Z)-octadecenoyl, 16:0/18:1(9Z)) + H+ + octadecanoate (n-C18:0) in the cytosol. triacylglycerol acylhydrolase (16:0/18:1(9Z)/18:0), encoded by CRv4_Au5.s1.g1020.t1 or CRv4_Au5.s1.g2116.t1 or CRv4_Au5.s14.g5292.t1 or CRv4_Au5.s14.g5372.t1 or CRv4_Au5.s2.g9351.t1 or CRv4_Au5.s3.g11014.t1 or CRv4_Au5.s5.g12039.t1 or CRv4_Au5.s6.g12901.t1 or CRv4_Au5.s7.g13939.t1 or CRv4_Au5.s27.g10015.t1.
- 1,2-Diacyl-sn-glycerol (1-hexadecanoyl,2-(9Z)-octadecenoyl, 16:0/18:1(9Z)) + (9Z)-octadecenoyl-coa -> Coenzyme A + Triacylglycerol (16:0/18:1(9Z)/18:1(9Z)) in the cytosol. acyl-CoA: diacylglycerol acyltransferase (18:1(9Z)), encoded by CRv4_Au5.s1.g1886.t1 or CRv4_Au5.s12.g4218.t1 or CRv4_Au5.s3.g11242.t1.
- H2O + Triacylglycerol (16:0/18:1(9Z)/18:1(9Z)) -> 1,2-Diacyl-sn-glycerol (1-hexadecanoyl,2-(9Z)-octadecenoyl, 16:0/18:1(9Z)) + H+ + octadecenoate (18:1(9Z)) in the cytosol. triacylglycerol acylhydrolase (16:0/18:1(9Z)/18:1(9Z)), encoded by CRv4_Au5.s1.g1020.t1 or CRv4_Au5.s1.g2116.t1 or CRv4_Au5.s14.g5292.t1 or CRv4_Au5.s14.g5372.t1 or CRv4_Au5.s2.g9351.t1 or CRv4_Au5.s3.g11014.t1 or CRv4_Au5.s5.g12039.t1 or CRv4_Au5.s6.g12901.t1 or CRv4_Au5.s7.g13939.t1 or CRv4_Au5.s27.g10015.t1.
- 1,2-Diacyl-sn-glycerol (1-hexadecanoyl,2-(9Z)-octadecenoyl, 16:0/18:1(9Z)) + pinolenyl-coa -> Coenzyme A + Triacylglycerol (16:0/18:1(9Z)/18:3(5Z,9Z,12Z)) in the cytosol. acyl-CoA: diacylglycerol acyltransferase (18:3(5Z,9Z,12Z)), encoded by CRv4_Au5.s1.g1886.t1 or CRv4_Au5.s12.g4218.t1 or CRv4_Au5.s3.g11242.t1.
- H2O + Triacylglycerol (16:0/18:1(9Z)/18:3(5Z,9Z,12Z)) -> 1,2-Diacyl-sn-glycerol (1-hexadecanoyl,2-(9Z)-octadecenoyl, 16:0/18:1(9Z)) + H+ + pinolenic acid (18:3(5Z,9Z,12Z)) in the cytosol. triacylglycerol acylhydrolase (16:0/18:1(9Z)/18:3(5Z,9Z,12Z)), encoded by CRv4_Au5.s1.g1020.t1 or CRv4_Au5.s1.g2116.t1 or CRv4_Au5.s14.g5292.t1 or CRv4_Au5.s14.g5372.t1 or CRv4_Au5.s2.g9351.t1 or CRv4_Au5.s3.g11014.t1 or CRv4_Au5.s5.g12039.t1 or CRv4_Au5.s6.g12901.t1 or CRv4_Au5.s7.g13939.t1 or CRv4_Au5.s27.g10015.t1.
- 1,2-Diacyl-sn-glycerol (1-hexadecanoyl,2-(9Z)-octadecenoyl, 16:0/18:1(9Z)) + coniferonyl-coa -> Coenzyme A + Triacylglycerol (16:0/18:1(9Z)/18:4(5Z,9Z,12Z,15Z)) in the cytosol. acyl-CoA: diacylglycerol acyltransferase (18:4(5Z,9Z,12Z,15Z)), encoded by CRv4_Au5.s1.g1886.t1 or CRv4_Au5.s12.g4218.t1 or CRv4_Au5.s3.g11242.t1.
- H2O + Triacylglycerol (16:0/18:1(9Z)/18:4(5Z,9Z,12Z,15Z)) -> 1,2-Diacyl-sn-glycerol (1-hexadecanoyl,2-(9Z)-octadecenoyl, 16:0/18:1(9Z)) + coniferonic acid (18:4(5Z,9Z,12Z,15Z)) in the cytosol. triacylglycerol acylhydrolase (16:0/18:1(9Z)/18:4(5Z,9Z,12Z,15Z)), encoded by CRv4_Au5.s1.g1020.t1 or CRv4_Au5.s1.g2116.t1 or CRv4_Au5.s14.g5292.t1 or CRv4_Au5.s14.g5372.t1 or CRv4_Au5.s2.g9351.t1 or CRv4_Au5.s3.g11014.t1 or CRv4_Au5.s5.g12039.t1 or CRv4_Au5.s6.g12901.t1 or CRv4_Au5.s7.g13939.t1 or CRv4_Au5.s27.g10015.t1.
- 1,2-Diacyl-sn-glycerol (1-hexadecanoyl,2-(9Z)-octadecenoyl, 16:0/18:1(9Z)) + S-Adenosyl-L-methionine -> 5-Methylthioadenosine + diacylglycerolhomoserine (16:0/18:1(9Z)) + H+ in the cytosol. betaine lipid synthase (3-amino-3-carboxypropyltransferase) (16:0/18:1(9Z)), encoded by CRv4_Au5.s7.g13919.t1.
- 3 S-Adenosyl-L-methionine + diacylglycerolhomoserine (16:0/18:1(9Z)) -> 3 S-Adenosyl-L-homocysteine + diacylglyceryl-N,N,N-trimethylhomoserine (16:0/18:1(9Z)) + 3 H+ in the cytosol. betaine lipid synthase (trimethylase) (16:0/18:1(9Z)), encoded by CRv4_Au5.s7.g13919.t1.
- diacylglyceryl-N,N,N-trimethylhomoserine (16:0/18:1(9Z)) + 2 Nicotinamide adenine dinucleotide - reduced + O2 -> diacylglyceryl-N,N,N-trimethylhomoserine (16:0/18:2(9Z,12Z)) + 2 H2O + 2 Nicotinamide adenine dinucleotide in the cytosol. oleate desaturase (16:0/18:2(9Z,12Z)), encoded by CRv4_Au5.s13.g4859.t1 or CRv4_Au5.s13.g4871.t1 or CRv4_Au5.s17.g7267.t1.
- diacylglyceryl-N,N,N-trimethylhomoserine (16:0/18:2(9Z,12Z)) + 2 Nicotinamide adenine dinucleotide - reduced + O2 -> diacylglyceryl-N,N,N-trimethylhomoserine (16:0/18:3(5Z,9Z,12Z)) + 2 H2O + 2 Nicotinamide adenine dinucleotide in the cytosol. delta5 desaturase (16:0/18:3(5Z,9Z,12Z)), encoded by CRv4_Au5.s10.g712.t1 or CRv4_Au5.s13.g4871.t1 or CRv4_Au5.s17.g7267.t1.
- diacylglyceryl-N,N,N-trimethylhomoserine (16:0/18:3(5Z,9Z,12Z)) + 2 Nicotinamide adenine dinucleotide - reduced + O2 -> diacylglyceryl-N,N,N-trimethylhomoserine (16:0/18:4(5Z,9Z,12Z,15Z)) + 2 H2O + 2 Nicotinamide adenine dinucleotide in the cytosol. linoleate desaturase (16:0/18:4(5Z,9Z,12Z,15Z)), encoded by CRv4_Au5.s1.g1717.t1 or CRv4_Au5.s1.g1718.t1 or CRv4_Au5.s1.g1719.t1 or CRv4_Au5.s13.g4871.t1 or CRv4_Au5.s17.g7267.t1.
- 1,2-Diacyl-sn-glycerol (1-hexadecanoyl,2-(9Z)-octadecenoyl, 16:0/18:1(9Z)) + H2O -> H+ + 1-monoacylglycerol (16:0) + octadecenoate (18:1(9Z)) in the cytosol. 1,2-diacyl-sn-glycerol acylhydrolase (16:0/18:1(9Z)), encoded by CRv4_Au5.s1.g1020.t1 or CRv4_Au5.s1.g2116.t1 or CRv4_Au5.s14.g5292.t1 or CRv4_Au5.s14.g5372.t1 or CRv4_Au5.s2.g9351.t1 or CRv4_Au5.s3.g11014.t1 or CRv4_Au5.s5.g12039.t1 or CRv4_Au5.s6.g12901.t1 or CRv4_Au5.s7.g13939.t1 or CRv4_Au5.s27.g10015.t1.
- ATP + Coenzyme A + octadecenoate (18:1(9Z)) -> AMP + (9Z)-octadecenoyl-coa + Diphosphate in the cytosol. long-chain acyl-CoA synthetase (18:1(9Z)), encoded by CRv4_Au5.s12.g3222.t1 or CRv4_Au5.s13.g4399.t1 or CRv4_Au5.s3.g10787.t1.
- 1,2-Diacyl-sn-glycerol (1-octadecanoyl,2-(9Z)-octadecenoyl, 18:0/18:1(9Z)) + (9Z)-octadecenoyl-coa -> Coenzyme A + Triacylglycerol (18:0/18:1(9Z)/18:1(9Z)) in the cytosol. acyl-CoA: diacylglycerol acyltransferase (18:1(9Z)), encoded by CRv4_Au5.s1.g1886.t1 or CRv4_Au5.s12.g4218.t1 or CRv4_Au5.s3.g11242.t1.
- H2O + Triacylglycerol (18:0/18:1(9Z)/18:1(9Z)) -> 1,2-Diacyl-sn-glycerol (1-octadecanoyl,2-(9Z)-octadecenoyl, 18:0/18:1(9Z)) + H+ + octadecenoate (18:1(9Z)) in the cytosol. triacylglycerol acylhydrolase (18:0/18:1(9Z)/18:1(9Z)), encoded by CRv4_Au5.s1.g1020.t1 or CRv4_Au5.s1.g2116.t1 or CRv4_Au5.s14.g5292.t1 or CRv4_Au5.s14.g5372.t1 or CRv4_Au5.s2.g9351.t1 or CRv4_Au5.s3.g11014.t1 or CRv4_Au5.s5.g12039.t1 or CRv4_Au5.s6.g12901.t1 or CRv4_Au5.s7.g13939.t1 or CRv4_Au5.s27.g10015.t1.
- 1,2-Diacyl-sn-glycerol (1-octadecanoyl,2-(9Z)-octadecenoyl, 18:0/18:1(9Z)) + Palmitoyl-CoA (n-C16:0CoA) -> Coenzyme A + Triacylglycerol (18:0/18:1(9Z)/16:0) in the cytosol. acyl-CoA: diacylglycerol acyltransferase (16:0), encoded by CRv4_Au5.s1.g1886.t1 or CRv4_Au5.s12.g4218.t1 or CRv4_Au5.s3.g11242.t1.
- H2O + Triacylglycerol (18:0/18:1(9Z)/16:0) -> 1,2-Diacyl-sn-glycerol (1-octadecanoyl,2-(9Z)-octadecenoyl, 18:0/18:1(9Z)) + H+ + Hexadecanoate (n-C16:0) in the cytosol. triacylglycerol acylhydrolase (18:0/18:1(9Z)/16:0), encoded by CRv4_Au5.s1.g1020.t1 or CRv4_Au5.s1.g2116.t1 or CRv4_Au5.s14.g5292.t1 or CRv4_Au5.s14.g5372.t1 or CRv4_Au5.s2.g9351.t1 or CRv4_Au5.s3.g11014.t1 or CRv4_Au5.s5.g12039.t1 or CRv4_Au5.s6.g12901.t1 or CRv4_Au5.s7.g13939.t1 or CRv4_Au5.s27.g10015.t1.
- 1,2-Diacyl-sn-glycerol (1-octadecanoyl,2-(9Z)-octadecenoyl, 18:0/18:1(9Z)) + octadecanoyl-coa -> Coenzyme A + Triacylglycerol (18:0/18:1(9Z)/18:0) in the cytosol. acyl-CoA: diacylglycerol acyltransferase (18:0), encoded by CRv4_Au5.s1.g1886.t1 or CRv4_Au5.s12.g4218.t1 or CRv4_Au5.s3.g11242.t1.
- H2O + Triacylglycerol (18:0/18:1(9Z)/18:0) -> 1,2-Diacyl-sn-glycerol (1-octadecanoyl,2-(9Z)-octadecenoyl, 18:0/18:1(9Z)) + H+ + octadecanoate (n-C18:0) in the cytosol. triacylglycerol acylhydrolase (18:0/18:1(9Z)/18:0), encoded by CRv4_Au5.s1.g1020.t1 or CRv4_Au5.s1.g2116.t1 or CRv4_Au5.s14.g5292.t1 or CRv4_Au5.s14.g5372.t1 or CRv4_Au5.s2.g9351.t1 or CRv4_Au5.s3.g11014.t1 or CRv4_Au5.s5.g12039.t1 or CRv4_Au5.s6.g12901.t1 or CRv4_Au5.s7.g13939.t1 or CRv4_Au5.s27.g10015.t1.
- 1,2-Diacyl-sn-glycerol (1-octadecanoyl,2-(9Z)-octadecenoyl, 18:0/18:1(9Z)) + (11Z)-octadecenoyl-coa -> Coenzyme A + Triacylglycerol (18:0/18:1(9Z)/18:1(11Z)) in the cytosol. acyl-CoA: diacylglycerol acyltransferase (18:1(11Z)), encoded by CRv4_Au5.s1.g1886.t1 or CRv4_Au5.s12.g4218.t1 or CRv4_Au5.s3.g11242.t1.
- H2O + Triacylglycerol (18:0/18:1(9Z)/18:1(11Z)) -> 1,2-Diacyl-sn-glycerol (1-octadecanoyl,2-(9Z)-octadecenoyl, 18:0/18:1(9Z)) + H+ + octadecenoate (18:1(11Z)) in the cytosol. triacylglycerol acylhydrolase (18:0/18:1(9Z)/18:1(11Z)), encoded by CRv4_Au5.s1.g1020.t1 or CRv4_Au5.s1.g2116.t1 or CRv4_Au5.s14.g5292.t1 or CRv4_Au5.s14.g5372.t1 or CRv4_Au5.s2.g9351.t1 or CRv4_Au5.s3.g11014.t1 or CRv4_Au5.s5.g12039.t1 or CRv4_Au5.s6.g12901.t1 or CRv4_Au5.s7.g13939.t1 or CRv4_Au5.s27.g10015.t1.